A KEGG organism pathway
Organism: Ralstonia pickettii 12J (Prokaryotes > Bacteria > Betaproteobacteria > Ralstonia)
Derived from the reference map by orthology, which does not show that the pathway is active here.

[Reactions]
* 2-Furoate => 2-Furoyl-CoA. ATP + 2-Furoate + CoA <=> AMP + Diphosphate + 2-Furoyl-CoA (R02986, EC 6.2.1.31). Catalysed by 2-furoate---CoA ligase: Rpic_2055.
* 2-Furoyl-CoA => S-(5-Hydroxy-2-furoyl)-CoA. 2-Furoyl-CoA + Acceptor + H2O <=> S-(5-Hydroxy-2-furoyl)-CoA + Reduced acceptor (R02987, EC 1.3.99.8). Catalysed by 2-furoyl-CoA dehydrogenase large subunit: Rpic_2052; 2-furoyl-CoA dehydrogenase FAD binding subunit: Rpic_2053; 2-furoyl-CoA dehydrogenase 2Fe-2S iron sulfur subunit: Rpic_2054.

The pathway described above: Furfural degradation - Ralstonia pickettii 12J
KEGG pathway rpi00365
Class: Metabolism > Xenobiotics biodegradation and metabolism
